Glyoxylate and dicarboxylate metabolism in Saccharothrix espanaensis DSM 44229
Subsystem of KBase model GCF_000328705.1, a genome-scale metabolic model of Saccharothrix espanaensis DSM 44229. It holds 10 reactions and 23 genes.
The model file names no subsystems; reactions are grouped by the subsystem or pathway that their identifiers have in BiGG, VMH, KEGG or MetaCyc, so a group may be only a fragment of its pathway.

1. (R)-Glycerate:NAD+ oxidoreductase (rxn01280_c0), EC 1.1.1.60
   NAD + Glycerate <=> NADH + H+ + Tartronate semialdehyde  (cytosol)
   Genes: BN6_RS16270 and BN6_RS07655

2. (R)-Glycerate:NADP+ oxidoreductase (rxn01281_c0), EC 1.1.1.60
   NADP + Glycerate <=> NADPH + H+ + Tartronate semialdehyde  (cytosol)
   Genes: BN6_RS16270 and BN6_RS07655

3. (R)-3-Hydroxybutanoyl-CoA:NADP+ oxidoreductase (rxn01453_c0), EC 1.1.1.36
   NADP + (R)-3-Hydroxybutanoyl-CoA <=> NADPH + H+ + Acetoacetyl-CoA  (cytosol)
   Genes: BN6_RS26530 and BN6_RS15180

4. hydrogen-peroxide:hydrogen-peroxide oxidoreductase (rxn00006_c0), EC 1.11.1.21, 1.11.1.6
   2 H2O2 => 2 H2O + O2  (cytosol)
   Genes: BN6_RS21730 and BN6_RS24630 and BN6_RS25730 and BN6_RS01275

5. 4-hydroxy-2-oxoglutarate glyoxylate-lyase (pyruvate-forming) (rxn00328_c0), EC 4.1.3.16, 4.1.3.42
   4-Hydroxy-2-oxoglutarate <=> Pyruvate + Glyoxalate  (cytosol)
   Genes: BN6_RS08250

6. aldehyde dehydrogenase (glyoxylate, NAD) (rxn05734_c0)
   H2O + NAD + Glyoxalate <=> NADH + 2 H+ + Oxalate  (cytosol)
   Genes: BN6_RS06630 and BN6_RS16590 and BN6_RS37955 and BN6_RS23450 and BN6_RS29660 and BN6_RS35395 and BN6_RS37330 and BN6_RS21295 and BN6_RS06360 and BN6_RS37325

7. 10-Formyltetrahydrofolate amidohydrolase (rxn00691_c0), EC 3.5.1.10
   H2O + 10-Formyltetrahydrofolate => Formate + H+ + Tetrahydrofolate  (cytosol)
   Genes: BN6_RS39345

8. Formate:NAD+ oxidoreductase (rxn00371_c0), EC 1.17.1.9, 1.2.1.2
   NAD + Formate => NADH + CO2  (cytosol)
   Genes: BN6_RS06840 or BN6_RS06810

9. glycolaldehyde:NAD+ oxidoreductase (rxn00979_c0), EC 1.2.1.21
   H2O + NAD + Glycolaldehyde => NADH + 2 H+ + Glycolate  (cytosol)

10. Glycolate:oxygen 2-oxidoreductase (rxn00333_c0), EC 1.1.3.15
   O2 + Glycolate => H2O2 + Glyoxalate  (cytosol)
   Genes: BN6_RS40285